Pathway: Degradation of aromatic compounds - Woronichinia naegeliana
KEGG pathway wna01220
Organism: Woronichinia naegeliana (Prokaryotes > Bacteria > Cyanobacteriota > Woronichinia)
Genes are placed on KEGG's reference pathway by orthology. The organism may not use every step.
Only part of this genome's gene assignments is listed here.
Class: Pathway map

[Reactions]
Acetaldehyde => Acetyl-CoA. Acetaldehyde + CoA + NAD+ <=> Acetyl-CoA + NADH + H+ (R00228, EC 1.2.1.10). Catalysed by acetaldehyde dehydrogenase / alcohol dehydrogenase: adhE (KA717_14400).
Phenol => 4-Hydroxybenzoate. 4-Hydroxybenzoate <=> Phenol + CO2 (R01238, EC 4.1.1.61). Catalysed by flavin prenyltransferase: KA717_26480.
1-Hydroxymethylnaphthalene => 1-Naphthaldehyde. 1-Hydroxymethylnaphthalene + NAD+ <=> 1-Naphthaldehyde + NADH + H+ (R06917, EC 1.1.1.1). Catalysed by S-(hydroxymethyl)glutathione dehydrogenase / alcohol dehydrogenase: KA717_35420; acetaldehyde dehydrogenase / alcohol dehydrogenase: adhE.
(2-Naphthyl)methanol => 2-Naphthaldehyde. (2-Naphthyl)methanol + NAD+ <=> 2-Naphthaldehyde + NADH + H+ (R06927, EC 1.1.1.1). Catalysed by S-(hydroxymethyl)glutathione dehydrogenase / alcohol dehydrogenase: KA717_35420; acetaldehyde dehydrogenase / alcohol dehydrogenase: adhE.
